Thiamine metabolism in Bartonella australis AUST/NH1
Subsystem of KBase model GCF_000341355.1, a genome-scale metabolic model of Bartonella australis AUST/NH1. It holds 7 reactions and 6 genes.
The model file names no subsystems; reactions are grouped by the subsystem or pathway that their identifiers have in BiGG, VMH, KEGG or MetaCyc, so a group may be only a fragment of its pathway.

1. ATP:4-amino-5-hydroxymethyl-2-methylpyrimidine 5-phosphotransferase (rxn02484_c0), EC 2.7.1.49
   ATP + Toxopyrimidine ⇌ ADP + H+ + 4-Amino-5-phosphomethyl-2-methylpyrimidine  (cytosol)
   Genes: BANH1_RS02140 and BANH1_RS06815

2. ATP:4-amino-2-methyl-5-phosphomethylpyrimidine phosphotransferase (rxn03108_c0), EC 2.7.4.7
   ATP + H+ + 4-Amino-5-phosphomethyl-2-methylpyrimidine ⇌ ADP + 4-Amino-2-methyl-5-diphosphomethylpyrimidine  (cytosol)
   Genes: BANH1_RS02140 and BANH1_RS06815

3. 2-methyl-4-amino-5-hydroxymethylpyrimidine-diphosphate:4-methyl-5-(2-phosphoethyl)-thiazole 2-methyl-4-aminopyridine-5-methenyltransferase (rxn02305_c0), EC 2.5.1.3
   4-Methyl-5--2-phosphoethyl-thiazole + 4-Amino-2-methyl-5-diphosphomethylpyrimidine ⇌ PPi + Thiamine phosphate  (cytosol)
   Genes: BANH1_RS02145

4. ATP:thiamin-phosphate phosphotransferase (rxn00438_c0), EC 2.7.4.16
   ATP + H+ + Thiamine phosphate → ADP + TPP  (cytosol)

5. ATP:thiamine diphosphotransferase (rxn00440_c0), EC 2.7.6.2
   ATP + Thiamin ⇌ AMP + TPP + H+  (cytosol)
   Genes: BANH1_RS06340

6. glycine oxidase (rxn07295_c0), EC 1.4.3.19
   Glycine → 3 H+ + Iminoglycine  (cytosol)
   Genes: BANH1_RS02160

7. 1-Deoxy-D-xylulose-5-phosphate pyruvate-lyase (carboxylating) (rxn03909_c0), EC 2.2.1.7
   Pyruvate + H+ + Glyceraldehyde3-phosphate → CO2 + 1-deoxy-D-xylulose5-phosphate  (cytosol)
   Genes: BANH1_RS01900